One subsystem of Lactobacillus mucosae strain KHPX11 (Tjmoutinho/Lactobacillus), a genome-scale metabolic model of Limosilactobacillus mucosae: 19 reactions and 11 genes.
The model file names no subsystems; reactions are grouped by the subsystem or pathway that their identifiers have in BiGG, VMH, KEGG or MetaCyc, so a group may be only a fragment of its pathway.

- H2O + Galactinol <-> Galactose + L-Inositol in the cytosol. 3-O-alpha-D-Galactosyl-1D-myo-inositol galactohydrolase (EC 3.2.1.22), encoded by 97478_._21_._peg_._1103.
- H2O + Epimelibiose <-> Galactose + D-Mannose in the cytosol. Epimelibiose galactohydrolase (EC 3.2.1.22), encoded by 97478_._21_._peg_._1103.
- H2O + Melibiose <-> D-Glucose + Galactose in the cytosol. melibiose galactohydrolase (EC 3.2.1.22), encoded by 97478_._21_._peg_._1348 or 97478_._21_._peg_._1103.
- H2O + Galactosylglycerol <-> Glycerol + Galactose in the cytosol. Galactosylglycerol galactohydrolase (EC 3.2.1.22), encoded by 97478_._21_._peg_._1103.
- ATP + Galactose <-> ADP + H+ + D-Galactose 1-phosphate in the cytosol. ATP:D-galactose 1-phosphotransferase (EC 2.7.1.6), encoded by 97478_._21_._peg_._1353.
- UTP + D-Galactose 1-phosphate <-> PPi + UDP-galactose in the cytosol. UTP:alpha-D-galactose-1-phosphate uridylyltransferase (EC 2.7.7.10), encoded by 97478_._21_._peg_._1352.
- UDP-glucose <-> UDP-galactose in the cytosol. UDPglucose 4-epimerase (EC 5.1.3.2), encoded by 97478_._21_._peg_._800.
- UDP-galactose <-> UDP-D-galacto-1,4-furanose in the cytosol. UDP-D-galactopyranose furanomutase (EC 5.4.99.9), encoded by 97478_._21_._peg_._1542.
- H2O + Melibiitol <-> Galactose + Sorbitol in the cytosol. Melibiitol galactohydrolase (EC 3.2.1.22), encoded by 97478_._21_._peg_._1103.
- 6-Phospho-D-galactose <-> D-Tagatose 6-phosphate in the cytosol. D-Galactose 6-phosphate ketol-isomerase (EC 5.3.1.26), encoded by 97478_._21_._peg_._35.
- UTP + D-Tagatose 6-phosphate <-> UDP + H+ + D-Tagatose 1,6-biphosphate in the cytosol. UTP:D-Tagatose 6-phosphate 1-phosphotransferase (EC 2.7.1.11), encoded by 97478_._21_._peg_._1187 or 97478_._21_._peg_._235.
- CTP + D-Tagatose 6-phosphate <-> H+ + CDP + D-Tagatose 1,6-biphosphate in the cytosol. CTP:D-Tagatose 6-phosphate 1-phosphotransferase (EC 2.7.1.11), encoded by 97478_._21_._peg_._1187 or 97478_._21_._peg_._235.
- ATP + D-Tagatose 6-phosphate <-> ADP + H+ + D-Tagatose 1,6-biphosphate in the cytosol. ATP:D-tagatose-6-phosphate 1-phosphotransferase (EC 2.7.1.11, 2.7.1.144, 2.7.1.56), encoded by (97478_._21_._peg_._1187 or 97478_._21_._peg_._235) or 97478_._21_._peg_._1353.
- ITP + D-Tagatose 6-phosphate <-> H+ + IDP + D-Tagatose 1,6-biphosphate in the cytosol. ITP:D-Tagatose 6-phosphate 1-phosphotransferase (EC 2.7.1.11), encoded by 97478_._21_._peg_._1187 or 97478_._21_._peg_._235.
- H2O + Stachyose -> Galactose + Melitose in the cytosol. a-galactosidase (stachyose) (EC 3.2.1.22), encoded by 97478_._21_._peg_._1348 or 97478_._21_._peg_._1103.
- H2O + Melitose -> Sucrose + Galactose in the cytosol. Raffinose galactohydrolase (EC 3.2.1.22), encoded by 97478_._21_._peg_._1348 or 97478_._21_._peg_._1103.
- H2O + Sucrose -> D-Glucose + D-Fructose in the cytosol. sucrose glucohydrolase (EC 3.2.1.10, 3.2.1.20, 3.2.1.48), encoded by 97478_._21_._peg_._1864.
- 2-Dehydro-3-deoxy-D-galactonate 6-phosphate <-> Pyruvate + Glyceraldehyde3-phosphate in the cytosol. 2-dehydro-3-deoxy-D-galactonate-6-phosphate D-glyceraldehyde-3-phosphate-lyase (pyruvate-forming) (EC 4.1.2.21, 4.1.2.55), encoded by 97478_._21_._peg_._1591.
- H2O + Manninotriose -> Galactose + Melibiose in the cytosol. rxn03838 (EC 3.2.1.22), encoded by 97478_._21_._peg_._1348 or 97478_._21_._peg_._1103.

Subsystem: Galactose metabolism